RXN0569 (YiannisVasilas/Project): Pantothenate and CoA biosynthesis
Organism: an organism or community that the file does not name
9 reactions and 24 genes.
The model file names no subsystems; reactions are grouped by the subsystem or pathway that their identifiers have in BiGG, VMH, KEGG or MetaCyc, so a group may be only a fragment of its pathway.

1. 3-methyl-2-oxobutanoate hydroxymethyltransferase, EC 2.1.2.11, 4.1.2.12
   3-Methyl-2-oxobutanoicacid + Formaldehyde → 2-Dehydropantoate  (cytosol)
   Genes: 129_46 or 67_42

2. 2-dehydropantoate 2-reductase, EC 1.1.1.169
   NADP + (R)-Pantoate ⇌ 2-Dehydropantoate + H + NADPH  (cytosol)
   Genes: 108_1 or 111_237

3. pantoate--beta-alanine ligase, EC 6.3.2.1
   beta-Alanine + ATP + (R)-Pantoate ⇌ AMP + H + Pantothenate + Diphosphate  (cytosol)
   Genes: 138_4 or 138_8

4. pantothenate kinase, EC 2.7.1.33, 2.7.1.34
   ATP + Pantetheine ⇌ ADP + H + Pantetheine4'-phosphate  (cytosol)
   Genes: 111_192 or 111_191

5. pantothenate kinase, EC 2.7.1.33
   ATP + N-((R)-Pantothenoyl)-L-cysteine → (R)-4'-Phosphopantothenoyl-L-cysteine + ADP + 2 H  (cytosol)
   Genes: 111_192 or 111_191

6. 4-phosphopantetheinyl transferase, EC 2.7.8.7
   Apo-[acyl-carrier-protein] + CoA ⇌ Acyl-carrierprotein + H + Adenosine3',5'-bisphosphate  (cytosol)
   Genes: 39_14

7. acetolactate synthase, EC 2.2.1.6
   2-Acetolactate + CO2 ⇌ H + 2 Pyruvate  (cytosol)
   Genes: 112_139 or 111_90 or 69_7 or 39_11 or 112_46 or 111_89 or 112_17

8. ketol-acid reductoisomerase, EC 1.1.1.383, 1.1.1.86
   (R)-2,3-Dihydroxy-3-methylbutanoate + NADP ⇌ H + (S)-2-Acetolactate + NADPH  (cytosol)
   Genes: 110_23

9. putative sarcosine oxidase, EC 2.1.2.11
   3-Methyl-2-oxobutanoicacid + H2O + 5,10-Methylenetetrahydrofolate → 2-Dehydropantoate + Tetrahydrofolate  (cytosol)
   Genes: 66_14 or 69_7 or 111_38 or 131_29 or 111_36 or 111_35 or 79_32 or 115_1

Genes: 129_46, 67_42, 108_1, 111_237, 138_4, 138_8, 111_192, 111_191, 39_14, 112_139, 111_90, 69_7, 39_11, 112_46, 111_89, 112_17, 110_23, 66_14, 111_38, 131_29, 111_36, 111_35, 79_32, 115_1